Pathway: Flagellar assembly - Stutzerimonas stutzeri DSM 10701
KEGG pathway psj02040
Organism: Stutzerimonas stutzeri DSM 10701 (Prokaryotes > Bacteria > other Gammaproteobacteria > Stutzerimonas)
The steps and any description are KEGG's general ones. This genome's genes are matched to them by orthology.
Class: Cellular Processes > Cell motility

Genes:
- PSJM300_00910: flagellar hook-basal body complex subunit FliE [K02408]
- fliE (PSJM300_05810): flagellar hook-basal body protein FliE [K02408]
- fliF (PSJM300_00915): flagellar MS-ring protein [K02409]
- fliF (PSJM300_05815): flagellar MS-ring protein [K02409]
- PSJM300_00920: flagellar motor switch protein FliG [K02410]
- fliG (PSJM300_05820): flagellar motor switch protein G [K02410]
- fliH (PSJM300_00925): flagellar assembly protein H [K02411]
- fliH (PSJM300_05825): flagellar assembly protein H [K02411]
- PSJM300_00930: FliI/YscN family ATPase [K02412; EC 7.4.2.8]
- fliI (PSJM300_05830): flagellum-specific ATP synthase [K02412; EC 7.4.2.8]
- fliJ (PSJM300_05835): flagellar biosynthesis chaperone [K02413]
- PSJM300_00965: flagellar hook-length control protein [K02414]
- PSJM300_05855: flagellar hook-length control protein [K02414]
- PSJM300_00970: hypothetical protein [K02415]
- fliL (PSJM300_05860): flagellar basal body-associated protein FliL [K02415]
- PSJM300_18155: flagellar basal body-associated protein FliL-like protein [K02415]
- PSJM300_00900: surface presentation of antigens (SPOA) protein [K02416]
- fliM (PSJM300_05865): flagellar motor switch protein FliM [K02416]
- PSJM300_00895: flagellar motor switch protein FliN [K02417]
- fliN (PSJM300_05870): flagellar motor switch protein [K02417]
- PSJM300_05875: flagellar protein FliO [K02418]
- fliP (PSJM300_00890): flagellar biosynthesis protein FliP [K02419]
- fliP (PSJM300_05880): flagellar biosynthesis protein FliP [K02419]
- PSJM300_00885: export protein FliQ family 3 [K02420]
- fliQ (PSJM300_05885): flagellar biosynthesis protein FliQ [K02420]
- PSJM300_00880: flagellar biosynthetic protein FliR [K02421]
- fliR (PSJM300_05890): flagellar biosynthesis protein FliR [K02421]
- PSJM300_00870: flagellar biosynthesis protein FlhA [K02400]
- flhA (PSJM300_05910): flagellar biosynthesis protein FlhA [K02400]
- flhB (PSJM300_00875): flagellar biosynthesis protein FlhB [K02401]
- flhB (PSJM300_05895): flagellar biosynthesis protein FlhB [K02401]
- PSJM300_01005: SAF domain-containing protein [K02386]
- flgA (PSJM300_06325): flagellar basal body P-ring biosynthesis protein FlgA [K02386]
- PSJM300_01010: flagellar basal-body rod protein FlgB [K02387]
- flgB (PSJM300_06340): flagellar basal body rod protein FlgB [K02387]
- flgC (PSJM300_01015): flagellar basal body rod protein FlgC [K02388]
- flgC (PSJM300_06345): flagellar basal body rod protein FlgC [K02388]
- flgD (PSJM300_01020): flagellar basal body rod modification protein [K02389]
- flgD (PSJM300_06350): flagellar basal body rod modification protein [K02389]
- PSJM300_01025: flagellar basal body FlaE domain-containing protein [K02390]
- flgE (PSJM300_06355): flagellar hook protein FlgE [K02390]
- PSJM300_01030: flagellar basal-body rod protein FlgF [K02391]
- flgF (PSJM300_06360): flagellar basal body rod protein FlgF [K02391]
- PSJM300_01035: flagellar basal-body rod protein FlgG [K02392]
- flgG (PSJM300_06365): flagellar basal body rod protein FlgG [K02392]
- PSJM300_01040: flagellar basal body L-ring protein [K02393]
- flgH (PSJM300_06370): flagellar basal body L-ring protein [K02393]
- flgI (PSJM300_01045): flagellar basal body P-ring protein [K02394]
- flgI (PSJM300_06375): flagellar basal body P-ring protein [K02394]
- flgJ (PSJM300_06380): flagellar rod assembly protein/muramidase FlgJ [K02395]
- PSJM300_01055: flagellar hook-associated protein FlgK [K02396]
- flgK (PSJM300_06385): flagellar hook-associated protein FlgK [K02396]
- flgL (PSJM300_01060): flagellar hook-associated protein FlgL [K02397]
- flgL (PSJM300_06390): flagellar hook-associated protein FlgL [K02397]
- PSJM300_04660: outer membrane protein [K21218]
- PSJM300_01000: flagellin domain-containing protein [K02406]
- PSJM300_13395: A-type flagellin [K02406]
- PSJM300_00950: flagellar hook-associated 2 domain-containing protein [K02407]
- PSJM300_13405: flagellar hook-associated 2 domain-containing protein [K02407]
- PSJM300_00955: flagellar protein FliS [K02422]
- fliS (PSJM300_13410): flagellar protein FliS [K02422]
- PSJM300_06045: signal transduction histidine kinase [K02423]
- PSJM300_13415: hypothetical protein [K02423]
- PSJM300_00980: flagellar motor protein MotA [K02556]
- motC (PSJM300_05950): flagellar motor protein [K02556]
- PSJM300_17280: flagellar motor protein MotA [K02556]
- PSJM300_00985: OmpA/MotB domain-containing protein [K02557]
- PSJM300_05955: flagellar motor protein MotD [K02557]
- motB (PSJM300_17275): flagellar motor protein MotB [K02557]
- PSJM300_00940: anti-sigma-28 factor, FlgM family protein [K02398]
- PSJM300_06320: negative regulator of flagellin synthesis FlgM [K02398]
- PSJM300_00945: hypothetical protein [K02399]
- PSJM300_06315: FlgN family protein [K02399]
- PSJM300_07480: cystine transporter subunit [K02424]
- PSJM300_02895: RNA polymerase sigma factor RpoD [K03086]
- PSJM300_06050: transcriptional regulator FleQ [K10941]
- PSJM300_03810: RNA polymerase factor sigma-54 [K03092]
- PSJM300_00905: two component, sigma54 specific, Fis family transcriptional regulator [K10943]
- PSJM300_06060: sigma-54 dependent transcriptional regulator/response regulator FleR [K10943]
- PSJM300_00975: RNA polymerase sigma 28 subunit FliA/WhiG [K02405]
- fliA (PSJM300_05925): flagellar biosynthesis sigma factor [K02405]

Related pathways:
- Bacterial chemotaxis; Bacterial secretion system
